1950664.0 (lanl/friendlyNets): Nicotinate and nicotinamide metabolism
Organism: Bacteroidales bacterium UBA5918
11 reactions and 9 genes.
The model file names no subsystems; reactions are grouped by the subsystem or pathway that their identifiers have in BiGG, VMH, KEGG or MetaCyc, so a group may be only a fragment of its pathway.

1. Nicotinamide ribonucleotide phosphohydrolase, EC 3.1.3.5
   H2O + Nicotinamide ribonucleotide → N-Ribosylnicotinamide + Phosphate  (cytosol)
   Genes: MDA3823972.1

2. N-Ribosylnicotinamide:orthophosphate ribosyltransferase, EC 2.4.2.1
   Phosphate + N-Ribosylnicotinamide ⇌ Nicotinamide + H+ + Ribose 1-phosphate  (cytosol)
   Genes: MDA3821671.1

3. Nicotinate D-ribonucleoside:orthophosphate ribosyltransferase, EC 2.4.2.1
   Phosphate + Nicotinate D-ribonucleoside ⇌ Niacin + H+ + Ribose 1-phosphate  (cytosol)
   Genes: MDA3821671.1

4. Nicotinate D-ribonucleotide:diphosphate phosphoribosyltransferase, EC 2.4.2.11
   PRPP + Niacin → PPi + Nicotinate ribonucleotide  (cytosol)

5. Nicotinate D-ribonucleotide phosphohydrolase, EC 3.1.3.5
   Nicotinate ribonucleotide + H2O → Nicotinate D-ribonucleoside + Phosphate  (cytosol)
   Genes: MDA3823468.1 or MDA3823972.1

6. Nicotinamide-D-ribonucleotide amidohydrolase, EC 3.5.1.42
   H2O + Nicotinamide ribonucleotide ⇌ NH3 + Nicotinate ribonucleotide  (cytosol)
   Genes: MDA3821730.1

7. Nicotinate-nucleotide:pyrophosphate phosphoribosyltransferase (carboxylating), EC 2.4.2.19
   Quinolinate + H+ + PRPP → CO2 + PPi + Nicotinate ribonucleotide  (cytosol)
   Genes: MDA3821859.1

8. ATP:NAD+ 2'-phosphotransferase, EC 2.7.1.23
   ATP + NAD → NADP + ADP + H+  (cytosol)
   Genes: MDA3822963.1

9. L-aspartate:oxygen oxidoreductase, EC 1.4.3.16
   O2 + L-Aspartate → Iminoaspartate + H2O2 + H+  (cytosol)
   Genes: MDA3821630.1

10. deamido-NAD+:ammonia ligase (AMP-forming), EC 6.3.1.5, 6.3.5.1
   Deamido-NAD + ATP + NH3 → NAD + PPi + AMP + 2 H+  (cytosol)
   Genes: MDA3822025.1 or MDA3822547.1

11. ATP:nicotinamide-nucleotide adenylyltransferase, EC 2.7.7.1, 2.7.7.18
   ATP + Nicotinamide ribonucleotide → NAD + PPi  (cytosol)

Genes: MDA3823468.1, MDA3823972.1, MDA3821730.1, MDA3821859.1, MDA3821671.1, MDA3822963.1, MDA3821630.1, MDA3822025.1, MDA3822547.1